# Lysine degradation - Plasmodium falciparum Dd2
KEGG pathway pfd00310
Organism: Plasmodium falciparum Dd2 (Eukaryotes > Protists > Alveolates > Apicomplexans)
Genes are placed on KEGG's reference pathway by orthology. The organism may not use every step.
Class: Metabolism > Amino acid metabolism

Reactions:
Acetoacetyl-CoA => Acetyl-CoA. 2 Acetyl-CoA <=> CoA + Acetoacetyl-CoA (R00238, EC 2.3.1.9). Catalysed by acetyl-CoA C-acetyltransferase: PFDG_01010.
[Dihydrolipoyllysine-residue succinyltransferase] S-glutaryldihydrolipoyllysine => Glutaryl-CoA. Glutaryl-CoA + Enzyme N6-(dihydrolipoyl)lysine <=> CoA + [Dihydrolipoyllysine-residue succinyltransferase] S-glutaryldihydrolipoyllysine (R02571, EC 2.3.1.61). Catalysed by 2-oxoglutarate dehydrogenase E2 component (dihydrolipoamide succinyltransferase): PFDG_00626.
Enzyme N6-(dihydrolipoyl)lysine => Enzyme N6-(lipoyl)lysine. Enzyme N6-(dihydrolipoyl)lysine + NAD+ <=> Enzyme N6-(lipoyl)lysine + NADH + H+ (R07618, EC 1.8.1.4). Catalysed by dihydrolipoyl dehydrogenase: PFDG_01826, PFDG_01917.
Protein lysine => Protein N6-methyl-L-lysine. Protein lysine + S-Adenosyl-L-methionine <=> Protein N6-methyl-L-lysine + S-Adenosyl-L-homocysteine (R03875, EC 2.1.1.361). Catalysed by [histone H4]-lysine20 N-methyltransferase SETD8: PFDG_02606.

Compounds on the reference map, across all species:
Acetyl-CoA; 2-Oxoglutarate; Glycine; Succinate; L-Lysine; Thiamin diphosphate; Butanoyl-CoA; Acetoacetate; 2-Oxoadipate; Acetoacetyl-CoA; L-Pipecolate; 5-Aminopentanoate; N6-(L-1,3-Dicarboxypropyl)-L-lysine; (S)-2,3,4,5-Tetrahydropyridine-2-carboxylate; Carnitine; Glutarate; Glutaryl-CoA; D-Lysine; Crotonoyl-CoA; L-2-Aminoadipate; 5-Aminopentanamide; (R)-2-Hydroxyglutarate; (3S)-3,6-Diaminohexanoate; (S)-3-Hydroxybutanoyl-CoA; 4-Trimethylammoniobutanal; 4-Trimethylammoniobutanoate; (3S,5S)-3,5-Diaminohexanoate; Procollagen 5-hydroxy-L-lysine; (3S)-3-Hydroxy-N6,N6,N6-trimethyl-L-lysine; Cadaverine; Protein lysine; N6-Acetyl-L-lysine; 5-Acetamidopentanoate; (S)-2-Hydroxyglutarate; 6-Amino-2-oxohexanoate; 5-Oxopentanoate; 5-Phosphooxy-L-lysine; (S)-5-Amino-3-oxohexanoic acid; N6,N6,N6-Trimethyl-L-lysine; D-Lysopine; L-2-Aminoadipate 6-semialdehyde; Delta1-Piperideine-2-carboxylate; 5-(D-Galactosyloxy)-L-lysine-procollagen; (2R,5S)-2,5-Diaminohexanoate; L-3-Aminobutyryl-CoA; Protein N6-methyl-L-lysine; Protein N6,N6-dimethyl-L-lysine; Protein N6,N6,N6-trimethyl-L-lysine; 6-Acetamido-2-oxohexanoate; 2-Amino-5-oxohexanoate; [Dihydrolipoyllysine-residue succinyltransferase] S-glutaryldihydrolipoyllysine; 5-Aminopentanal; Enzyme N6-(lipoyl)lysine; Enzyme N6-(dihydrolipoyl)lysine; L-Hydroxylysine; 4-Carboxy-1-hydroxybutyryl-ThPP

Related pathways:
Citrate cycle (TCA cycle); Biotin metabolism
